Pathway: Alanine, aspartate and glutamate metabolism - Tenericutes bacterium MO-XQ
KEGG pathway tbm00250
Organism: Tenericutes bacterium MO-XQ (Prokaryotes > Bacteria > Mycoplasmatota > unclassified Tenericutes)
The steps and any description are KEGG's general ones. This genome's genes are matched to them by orthology.
Class: Metabolism > Amino acid metabolism

Reactions:
  L-Glutamate <=> Ammonia + 2-Oxoglutarate. L-Glutamate + NAD+ + H2O <=> 2-Oxoglutarate + Ammonia + NADH + H+ (R00243, EC 1.4.1.2). Catalysed by glutamate dehydrogenase: BK010_06150.
  L-Glutamate <=> Ammonia + 2-Oxoglutarate. L-Glutamate + NADP+ + H2O <=> 2-Oxoglutarate + Ammonia + NADPH + H+ (R00248, EC 1.4.1.13). Catalysed by glutamate synthase (NADPH) small chain: BK010_03900, BK010_09145.
  L-Glutamine + 2-Oxoglutarate => L-Glutamate. 2 L-Glutamate + NADP+ <=> L-Glutamine + 2-Oxoglutarate + NADPH + H+ (R00114, EC 1.4.1.13). Catalysed by glutamate synthase (NADPH) small chain: BK010_03900, BK010_09145.
  L-Glutamate => L-Glutamine. ATP + L-Glutamate + Ammonia <=> ADP + Orthophosphate + L-Glutamine (R00253, EC 6.3.1.2). Catalysed by glutamine synthetase: BK010_04945.
  L-Glutamine => D-Glucosamine 6-phosphate. L-Glutamine + D-Fructose 6-phosphate <=> L-Glutamate + D-Glucosamine 6-phosphate (R00768, EC 2.6.1.16). Catalysed by glutamine---fructose-6-phosphate transaminase (isomerizing): BK010_04920.
  (S)-1-Pyrroline-5-carboxylate <=> L-Glutamate. (S)-1-Pyrroline-5-carboxylate + NAD+ + 2 H2O <=> L-Glutamate + NADH + H+ (R00707, EC 1.2.1.88). Catalysed by 1-pyrroline-5-carboxylate dehydrogenase: BK010_03930.
  (S)-1-Pyrroline-5-carboxylate <=> L-Glutamate. (S)-1-Pyrroline-5-carboxylate + NADP+ + 2 H2O <=> L-Glutamate + NADPH + H+ (R00708, EC 1.2.1.88). Catalysed by 1-pyrroline-5-carboxylate dehydrogenase: BK010_03930.
  Pyruvate => L-Alanine. L-Alanine + NAD+ + H2O <=> Pyruvate + Ammonia + NADH + H+ (R00396, EC 1.4.1.1). Catalysed by alanine dehydrogenase: BK010_05890.
  L-Asparagine => L-Aspartate. L-Asparagine + H2O <=> L-Aspartate + Ammonia (R00485, EC 3.5.1.1). Catalysed by L-asparaginase: BK010_05330.
  L-Aspartate => N6-(1,2-Dicarboxyethyl)-AMP. GTP + IMP + L-Aspartate <=> GDP + Orthophosphate + N6-(1,2-Dicarboxyethyl)-AMP (R01135, EC 6.3.4.4). Catalysed by adenylosuccinate synthase: BK010_04260.
  N6-(1,2-Dicarboxyethyl)-AMP => Fumarate. N6-(1,2-Dicarboxyethyl)-AMP <=> Fumarate + AMP (R01083, EC 4.3.2.2). Catalysed by adenylosuccinate lyase: BK010_04265.
